One subsystem of AGORA2 Enterococcus faecium VAN 345, a genome-scale metabolic model of Enterococcus faecium VAN 345, version 2.01: 5 reactions and 8 genes.

- L-dopa + H+ -> CO2 + Dopamine in the cytosol. 3-Hydroxy-L-Tyrosine Carboxy-Lyase (EC 4.1.1.28), encoded by 1157471.3.1154.peg or 1157471.3.1213.peg.
- NAD+ + Prephenate -> 3-(4-hydroxyphenyl)pyruvate + CO2 + NADH in the cytosol. prephenate dehydrogenase (EC 1.3.1.12), encoded by 1157471.3.1949_15.peg.
- 2-Oxoglutarate + L-tyrosine <-> 3-(4-hydroxyphenyl)pyruvate + L-glutamate in the cytosol. Tyrosine Transaminase (EC 2.6.1.1, 2.6.1.5, 2.6.1.57, 2.6.1.9), encoded by 1157471.3.1356_21.peg or 1157471.3.1556_21.peg or 1157471.3.1705_21.peg or 1157471.3.556_21.peg.
- NADP+ + Prephenate -> 3-(4-hydroxyphenyl)pyruvate + CO2 + NADPH in the cytosol. PrephenateNADP+ oxidoreductase(decarboxylating) (EC 1.3.1.13), encoded by SM3_RS13645.
- H+ + L-tyrosine -> CO2 + Tyramine in the cytosol. L-Tyrosine Carboxy-Lyase (EC 4.1.1.25, 4.1.1.28), encoded by 1157471.3.1154.peg or 1157471.3.1213.peg.

Subsystem: Tyrosine metabolism